One subsystem of AGORA2 Staphylococcus aureus M0200, a genome-scale metabolic model of Staphylococcus aureus M0200, version 2.01: 14 reactions and 13 genes.

- D-ribulose 5-phosphate(2-) → 3,4-dihydroxy-2-butanone 4-phosphate + Formate + H+ in the cytosol. 3,4-Dihydroxy-2-butanone-4-phosphate synthase (EC 4.1.99.12), encoded by 1158514.3.1335_6.peg.
- 4-(1-D-Ribitylamino)-5-aminouracil + 3,4-dihydroxy-2-butanone 4-phosphate → 6,7-Dimethyl-8-(1-D-ribityl)lumazine + 2 H2O + phosphate in the cytosol. riboflavin synthase (EC 2.5.1.9), encoded by 1158514.3.1334_8.peg.
- 2 6,7-Dimethyl-8-(1-D-ribityl)lumazine → 4-(1-D-Ribitylamino)-5-aminouracil + Riboflavin in the cytosol. riboflavin synthase (EC 2.5.1.9), encoded by 1158514.3.1336_10.peg.
- ATP + Riboflavin → ADP + FMN + H+ in the cytosol. Riboflavin Kinase (EC 2.7.1.26), encoded by 1158514.3.793_17_19.peg.
- ATP + FMN + H+ → FAD + Diphosphate in the cytosol. FMN Adenylyltransferase (EC 2.7.7.2), encoded by 1158514.3.793_17_19.peg.
- FMN + H+ + NADH → Reduced FMN + NAD+ in the cytosol. FMN reductase (EC 1.5.1.29), encoded by UGC_RS09030.
- 2,5-Diamino-6-(ribosylamino)-4-(3H)-pyrimidinone 5-phosphate + H2O + H+ → 5-Amino-6-(5-phosphoribosylamino)uracil + Ammonium in the cytosol. diaminohydroxyphosphoribosylaminopryrimidine deaminase (25drapp) (EC 3.5.4.26), encoded by 1158514.3.1337_2_5.peg.
- 5-Amino-6-(5-phosphoribosylamino)uracil + H+ + NADPH → 5-Amino-6-(5-phosphoribitylamino)uracil + NADP+ in the cytosol. 5-amino-6-(5-phosphoribosylamino)uracil reductase (EC 1.1.1.193), encoded by 1158514.3.1337_2_5.peg.
- 5-Amino-6-(5-phosphoribitylamino)uracil + H2O → 4-(1-D-Ribitylamino)-5-aminouracil + phosphate in the cytosol. pyrimidine phosphatase (EC 3.1.3.-), encoded by 1158514.3.490.peg.
- 4 Fe2+ + 4 H+ + O2 → 4 Fe3+ + 2 H2O in the cytosol. Ferroxidase (EC 1.16.3.1), encoded by UGC_RS04550.
- GTP + 3 H2O → 2,5-Diamino-6-hydroxy-4-(5-phosphoribosylamino)-pyrimidine + Formate + 2 H+ + Diphosphate in the cytosol. GTP cyclohydrolase II (EC 3.5.4.25), encoded by 1158514.3.1335_6.peg.
- 2,5-Diamino-6-hydroxy-4-(5-phosphoribosylamino)-pyrimidine + H2O + H+ → 5-Amino-6-(5-phosphoribosylamino)uracil + Ammonium in the cytosol. diaminohydroxyphosphoribosylaminopyrimidine deaminase (EC 3.5.4.26), encoded by UGC_RS16385 and UGC_RS16385.
- ATP + GTP → AMP + Guanosine 3-diphosphate 5-triphosphate + H+ in the cytosol. GTP diphosphokinase (EC 2.7.6.5), encoded by UGC_RS15770 or (UGC_RS12400 or UGC_RS06400).
- H2O + NMN → phosphate + N-Ribosylnicotinamide in the cytosol. 5-Nucleotidase (dTMP) (EC 3.1.3.35, 3.1.3.5, 3.1.3.89), encoded by UGC_RS07535.

Subsystem: Vitamin B2 metabolism